Glutathione metabolism in Escherichia coli DEC4D
Subsystem of AGORA2 Escherichia coli DEC4D, a genome-scale metabolic model of Escherichia coli DEC4D, version 2.01. It holds 12 reactions and 24 genes.

reaction | equation | compartment | EC | gene rule | PMID
Alanyl Aminopeptidase (Cys-Gly) | L-cysteinylglycine + H2O -> L-cysteine + Glycine | cytosol | 3.4.11.1, 3.4.11.2, 3.4.11.23, 3.4.13.-, 3.4.13.18 | (BC60_RS00200 or WP_001018194.1) or BC60_RS01610 or BC60_RS11105 or BC60_RS20270 or BC60_RS23985 or (BC60_RS20810 or BC60_RS20805) or (WP_000133587.1 or BC60_RS10200) or (BC60_RS20810 or BC60_RS01375 or BC60_RS20805) | -
Gamma-Glutamylcysteine Synthetase | ATP + L-cysteine + L-glutamate -> ADP + gamma-L-Glutamyl-L-cysteine + H+ + phosphate | cytosol | 6.3.2.2 | WP_000611788.1 or BC60_RS09480 | -
Glutathione Synthetase | ATP + gamma-L-Glutamyl-L-cysteine + Glycine -> ADP + Reduced glutathione + H+ + phosphate | cytosol | 6.3.2.3 | BC60_RS08175 or WP_000593272.1 | -
Glutathione: 15-HPETE oxidoreductase | 15(S)-HPETE(1-) + 2 Reduced glutathione <-> Oxidized glutathione + H2O + (15S)-15-Hydroxy-5,8,11-cis-13-trans-eicosatetraenoate | cytosol | - | BC60_RS14525 or WP_001154193.1 | -
glutathione disulfide reductase | 2 Reduced glutathione + NADP+ <-> Oxidized glutathione + H+ + NADPH | cytosol | 1.8.1.7 | BC60_RS05420 | -
Glutathione Peroxidase | 2 Reduced glutathione + Hydrogen peroxide -> Oxidized glutathione + 2 H2O | cytosol | 1.11.1.9 | (WP_001154193.1 or BC60_RS14525) or (WP_001154193.1 or BC60_RS14525) | -
Glutathione:poly(4-glutamyl-cysteinyl)glycine 4-glutamylcysteinyltransferase | (gamma-Glutamylcysteine)n-glycine + Reduced glutathione <-> [Glu(-Cys)]n+1-Gly + Glycine | cytosol | - | WP_000595064.1 | -
5-Oxoproline Amidohydrolase (ATP-Hydrolysing) (Ir) | 5-oxoprolinate + ATP + 2 H2O -> ADP + L-glutamate + H+ + phosphate | cytosol | 3.5.2.9 | WP_000105566.1 or BC60_RS08220 | -
(5-Glutamyl)-peptide:amino-acid 5-glutamyltransferase | L-3-Cyanoalanine + L-glutamate + H+ <-> gamma-Glutamyl-beta-cyanoalanine + H2O | cytosol | 2.3.2.2 | BC60_RS05800 | -
(5-Glutamyl)-peptide:amino-acid 5-glutamyltransferase | L-3-Cyanoalanine + L-glutamate + 2 H+ -> gamma-Glutamyl-3-aminopropiononitrile + CO2 + H2O | cytosol | 2.3.2.2 | BC60_RS05800 | -
Gamma-glutamyltransferase | L-cysteinylglycine + L-glutamate -> Reduced glutathione + H2O | cytosol | 2.3.2.2 | BC60_RS05800 | -
trypanothione:hydroperoxide oxidoreductase | N1,N8-Bis(glutathionyl)spermidine + Hydroperoxide <-> H2O + ROH + Trypanothione disulfide | cytosol | - | WP_001068682.1 or WP_000152320.1 | -